neolinustatin bioactivation in an organism or community that the file does not name
Subsystem of filtered-Reactions.tbl (DriesClose/Validation-PaRMMoSaHN), a genome-scale metabolic model of an organism or community that the file does not name. It holds 15 reactions and 9 genes.

1. cellobiose glucohydrolase (rxn00020_c0), EC 3.2.1.21
   H2O + CELB → 2 beta-D-Glucose  (cytosol)
   Genes: KDHFCO_01005 or KDHFCO_02295 or KDHFCO_03965 or KDHFCO_05010 or KDHFCO_05015 or KDHFCO_05270 or KDHFCO_05495 or KDHFCO_07585 or KDHFCO_09030

2. cellobiose glucohydrolase (rxn00222_c0), EC 3.2.1.21
   H2O + CELB → 2 D-Glucose  (cytosol)
   Genes: KDHFCO_01005 or KDHFCO_02295 or KDHFCO_03965 or KDHFCO_05010 or KDHFCO_05015 or KDHFCO_05270 or KDHFCO_05495 or KDHFCO_07585 or KDHFCO_09030

3. beta-glucosidase (methyl-alpha-D-glucoside) (rxn09978_c0), EC 3.2.1.21
   H2O + alpha-Methyl-D-glucoside ⇌ D-Glucose + Methanol  (cytosol)
   Genes: KDHFCO_01005 or KDHFCO_02295 or KDHFCO_03965 or KDHFCO_05010 or KDHFCO_05015 or KDHFCO_05270 or KDHFCO_05495 or KDHFCO_07585 or KDHFCO_09030

4. beta-glucosidase (rxn09979_c0), EC 3.2.1.21
   H2O + beta-Methylglucoside ⇌ D-Glucose + Methanol  (cytosol)
   Genes: KDHFCO_01005 or KDHFCO_02295 or KDHFCO_03965 or KDHFCO_05010 or KDHFCO_05015 or KDHFCO_05270 or KDHFCO_05495 or KDHFCO_07585 or KDHFCO_09030

5. beta-D-Glucosyl-2-coumarinate glucohydrolase (rxn03402_c0), EC 3.2.1.21
   H2O + beta-D-Glucosyl-2-coumarinate → D-Glucose + 2-Coumarinate  (cytosol)
   Genes: KDHFCO_01005 or KDHFCO_02295 or KDHFCO_03965 or KDHFCO_05010 or KDHFCO_05015 or KDHFCO_05270 or KDHFCO_05495 or KDHFCO_07585 or KDHFCO_09030

6. D-Glucoside glucohydrolase (rxn06403_c0), EC 3.2.1.21
   H2O + D-Glucoside → D-Glucose + ROH  (cytosol)
   Genes: KDHFCO_01005 or KDHFCO_02295 or KDHFCO_03965 or KDHFCO_05010 or KDHFCO_05015 or KDHFCO_05270 or KDHFCO_05495 or KDHFCO_07585 or KDHFCO_09030

7. Cyanoglycoside glucohydrolase (rxn06823_c0), EC 3.2.1.21
   H2O + Cyanoglycoside → D-Glucose + Cyanohydrin  (cytosol)
   Genes: KDHFCO_01005 or KDHFCO_02295 or KDHFCO_03965 or KDHFCO_05010 or KDHFCO_05015 or KDHFCO_05270 or KDHFCO_05495 or KDHFCO_07585 or KDHFCO_09030
   KEGG R04949; MetaNetX MNXR109242

8. cellobiose glucohydrolase (rxn15007_c0), EC 3.2.1.21
   H2O + beta-Cellobiose → 2 beta-D-Glucose  (cytosol)
   Genes: KDHFCO_01005 or KDHFCO_02295 or KDHFCO_03965 or KDHFCO_05010 or KDHFCO_05015 or KDHFCO_05270 or KDHFCO_05495 or KDHFCO_07585 or KDHFCO_09030

9. cellobiose glucohydrolase (rxn15033_c0), EC 3.2.1.21
   H2O + alpha-Cellobiose → 2 ALPHA-D-GLUCOSE  (cytosol)
   Genes: KDHFCO_01005 or KDHFCO_02295 or KDHFCO_03965 or KDHFCO_05010 or KDHFCO_05015 or KDHFCO_05270 or KDHFCO_05495 or KDHFCO_07585 or KDHFCO_09030

10. Cyanoglycoside glucohydrolase (rxn15501_c0), EC 3.2.1.21
   H2O + Cyanoglycoside → beta-D-Glucose + Cyanohydrin  (cytosol)
   Genes: KDHFCO_01005 or KDHFCO_02295 or KDHFCO_03965 or KDHFCO_05010 or KDHFCO_05015 or KDHFCO_05270 or KDHFCO_05495 or KDHFCO_07585 or KDHFCO_09030

11. Cyanoglycoside glucohydrolase (rxn15502_c0), EC 3.2.1.21
   H2O + Cyanoglycoside → Cyanohydrin + ALPHA-D-GLUCOSE  (cytosol)
   Genes: KDHFCO_01005 or KDHFCO_02295 or KDHFCO_03965 or KDHFCO_05010 or KDHFCO_05015 or KDHFCO_05270 or KDHFCO_05495 or KDHFCO_07585 or KDHFCO_09030

12. beta-D-Glucosyl-2-coumarinate glucohydrolase (rxn15505_c0), EC 3.2.1.21
   H2O + beta-D-Glucosyl-2-coumarinate → beta-D-Glucose + 2-Coumarinate  (cytosol)
   Genes: KDHFCO_01005 or KDHFCO_02295 or KDHFCO_03965 or KDHFCO_05010 or KDHFCO_05015 or KDHFCO_05270 or KDHFCO_05495 or KDHFCO_07585 or KDHFCO_09030

13. beta-D-Glucosyl-2-coumarinate glucohydrolase (rxn15506_c0), EC 3.2.1.21
   H2O + beta-D-Glucosyl-2-coumarinate → 2-Coumarinate + ALPHA-D-GLUCOSE  (cytosol)
   Genes: KDHFCO_01005 or KDHFCO_02295 or KDHFCO_03965 or KDHFCO_05010 or KDHFCO_05015 or KDHFCO_05270 or KDHFCO_05495 or KDHFCO_07585 or KDHFCO_09030

14. 1,4-beta-D-Glucan glucohydrolase (rxn15575_c0), EC 3.2.1.21
   H2O + Cellulose → beta-D-Glucose  (cytosol)
   Genes: KDHFCO_01005 or KDHFCO_02295 or KDHFCO_03965 or KDHFCO_05010 or KDHFCO_05015 or KDHFCO_05270 or KDHFCO_05495 or KDHFCO_07585 or KDHFCO_09030

15. Extracellular cellulose degradation (rxn90112_c0), EC 3.2.1.21
   499 H2O + Cellulose-e0 → 500 D-Glucose  (extracellular space)
   Genes: KDHFCO_01005 or KDHFCO_02295 or KDHFCO_03965 or KDHFCO_05010 or KDHFCO_05015 or KDHFCO_05270 or KDHFCO_05495 or KDHFCO_07585 or KDHFCO_09030

Genes: KDHFCO_01005, KDHFCO_02295, KDHFCO_03965, KDHFCO_05010, KDHFCO_05015, KDHFCO_05270, KDHFCO_05495, KDHFCO_07585, KDHFCO_09030